. (ModelSEED/MicrobiomeNotebooks): Fructose and mannose metabolism
Organism: Subdoligranulum variabile DSM 15176
9 reactions and 10 genes.
The model file names no subsystems; reactions are grouped by the subsystem or pathway that their identifiers have in BiGG, VMH, KEGG or MetaCyc, so a group may be only a fragment of its pathway.

1. ATP:D-fructose-1-phosphate 6-phosphotransferase (rxn01492_c0), EC 2.7.1.56
   ATP + D-fructose-1-phosphate -> ADP + H+ + D-fructose-1,6-bisphosphate  (cytosol)
   Genes: LNLACP_13370

2. ATP:L-rhamnulose 1-phosphotransferase (rxn02161_c0), EC 2.7.1.5
   ATP + L-Rhamnulose -> ADP + H+ + L-Rhamnulose 1-phosphate  (cytosol)
   Genes: LNLACP_00100

3. L-Rhamnulose-1-phosphate lactaldehyde-lyase (rxn01621_c0), EC 4.1.2.19
   L-Rhamnulose 1-phosphate <-> Glycerone-phosphate + L-Lactaldehyde  (cytosol)
   Genes: LNLACP_00090

4. D-Fructose 1-phosphate D-glyceraldehyde-3-phosphate-lyase (rxn01870_c0), EC 4.1.2.13
   D-fructose-1-phosphate <-> Glycerone-phosphate + D-Glyceraldehyde  (cytosol)
   Genes: LNLACP_04725 or LNLACP_11945

5. GDP-L-fucose:NADP+ 4-oxidoreductase (3,5-epimerizing) (rxn03962_c0), EC 1.1.1.271
   NADP + GDP-L-fucose <-> NADPH + H+ + GDP-4-dehydro-D-rhamnose  (cytosol)
   Genes: LNLACP_15050

6. D-Mannose 6-phosphate 1,6-phosphomutase (rxn01329_c0), EC 5.4.2.8
   D-mannose-6-phosphate <-> D-Mannose1-phosphate  (cytosol)
   Genes: LNLACP_00940 or LNLACP_08435

7. GTP:alpha-D-mannose-1-phosphate guanylyltransferase (rxn00641_c0), EC 2.7.7.13
   GTP + D-Mannose1-phosphate -> PPi + GDP-mannose  (cytosol)
   Genes: LNLACP_15045

8. GDP-mannose 4,6-hydro-lyase (GDP-4-dehydro-6-deoxy-D-mannose-forming) (rxn00642_c0), EC 4.2.1.47
   GDP-mannose -> H2O + GDP-4-dehydro-D-rhamnose  (cytosol)
   Genes: LNLACP_15055

9. GDP:D-mannose-1-phosphate guanylyltransferase (rxn00640_c0), EC 2.7.7.22
   GDP + D-Mannose1-phosphate -> Phosphate + GDP-mannose  (cytosol)
   Genes: LNLACP_15045

Genes: LNLACP_15055, LNLACP_15045, LNLACP_13370, LNLACP_00100, LNLACP_04725, LNLACP_11945, LNLACP_15050, LNLACP_00090, LNLACP_00940, LNLACP_08435